A KEGG organism pathway
Organism: Burkholderia cenocepacia DDS 22E-1 (Prokaryotes > Bacteria > Betaproteobacteria > Burkholderia) (part 6 of 10)
Projected from a reference pathway through KEGG orthologs, so not all of it need apply to this organism.

Reaction sequence 99 (genes listed for only part of it):
3. gamma-Glutamyl-gamma-aminobutyraldehyde <=> 4-(L-gamma-Glutamylamino)butanoate. gamma-Glutamyl-gamma-aminobutyraldehyde + NAD+ + H2O <=> 4-(L-gamma-Glutamylamino)butanoate + NADH + H+ (R07417, EC 1.2.1.99). Catalysed by 4-(gamma-glutamylamino)butanal dehydrogenase: DM39_3084, DM39_3823, DM39_6801. Alternatively: gamma-Glutamyl-gamma-aminobutyraldehyde + NADP+ + H2O <=> 4-(L-gamma-Glutamylamino)butanoate + NADPH + H+ (R07418, EC 1.2.1.99). Catalysed by 4-(gamma-glutamylamino)butanal dehydrogenase: DM39_3084, DM39_3823, DM39_6801.
4. 4-(L-gamma-Glutamylamino)butanoate <=> 4-Aminobutanoate. Reaction R07419. No gene is listed for this step.

Reaction sequence 100 (genes listed for only part of it):
1. Tetrahydrofolate <=> 5,10-Methylenetetrahydrofolate. Reaction R00945 (DM39_4973, glyA2, DM39_614), as in step 4 of reaction sequence 22.
2. 5,10-Methylenetetrahydrofolate <=> 5,10-Methenyltetrahydrofolate. 5,10-Methylenetetrahydrofolate + NADP+ <=> 5,10-Methenyltetrahydrofolate + NADPH (R01220, EC 1.5.1.5). Catalysed by methylenetetrahydrofolate dehydrogenase (NADP+) / methenyltetrahydrofolate cyclohydrolase: DM39_2213.
3. 5,10-Methenyltetrahydrofolate <=> 10-Formyltetrahydrofolate. 5,10-Methenyltetrahydrofolate + H2O <=> 10-Formyltetrahydrofolate + H+ (R01655, EC 3.5.4.9). Catalysed by methylenetetrahydrofolate dehydrogenase (NADP+) / methenyltetrahydrofolate cyclohydrolase: DM39_2213.
4. 10-Formyltetrahydrofolate <=> Tetrahydrofolate. Reaction R00943. No gene is listed for this step.

Reaction sequence 101 (genes listed for only part of it):
1. Pyruvate <=> (R)-2-Methylmalate. Reaction R07399. No gene is listed for this step.
2. (R)-2-Methylmalate <=> 2-Methylmaleate. (R)-2-Methylmalate <=> 2-Methylmaleate + H2O (R03896, EC 4.2.1.35). Catalysed by 3-isopropylmalate/(R)-2-methylmalate dehydratase large subunit: leuC; 3-isopropylmalate/(R)-2-methylmalate dehydratase small subunit: leuD.
3. 2-Methylmaleate <=> D-erythro-3-Methylmalate. 2-Methylmaleate + H2O <=> D-erythro-3-Methylmalate (R03898, EC 4.2.1.35). Catalysed by 3-isopropylmalate/(R)-2-methylmalate dehydratase large subunit: leuC; 3-isopropylmalate/(R)-2-methylmalate dehydratase small subunit: leuD.
4. D-erythro-3-Methylmalate <=> 2-Oxobutanoate. 2-Oxobutanoate + CO2 + NADH + H+ <=> D-erythro-3-Methylmalate + NAD+ (R00994, EC 1.1.1.85). Catalysed by 3-isopropylmalate dehydrogenase: leuB.

Reaction sequence 102 (genes listed for only part of it):
1. UDP-glucose <=> UDP-glucuronate. Reaction R00286 (DM39_4326, DM39_5781, DM39_593, DM39_6252, DM39_887), as in step 1 of reaction sequence 68.
2. UDP-glucuronate <=> UDP-L-Ara4O. Reaction R07658. No gene is listed for this step.
3. UDP-L-Ara4O <=> UDP-L-Ara4N. Reaction R07659. No gene is listed for this step.
4. UDP-L-Ara4N <=> UDP-L-Ara4FN. Reaction R07660. No gene is listed for this step.
5. UDP-L-Ara4FN <=> Undecaprenyl phosphate alpha-L-Ara4FN. UDP-L-Ara4FN + di-trans,poly-cis-Undecaprenyl phosphate <=> Undecaprenyl phosphate alpha-L-Ara4FN + UDP (R07661, EC 2.4.2.53). Catalysed by undecaprenyl-phosphate 4-deoxy-4-formamido-L-arabinose transferase: arnC (DM39_1822).
6. Undecaprenyl phosphate alpha-L-Ara4FN <=> Undecaprenyl phosphate alpha-L-Ara4N. Undecaprenyl phosphate alpha-L-Ara4FN + H2O <=> Undecaprenyl phosphate alpha-L-Ara4N + Formate (R07662, EC 3.5.1.-). Catalysed by undecaprenyl phosphate-alpha-L-ara4FN deformylase: DM39_1825.

Reaction sequence 103 (genes listed for only part of it):
1. 5-(2-Hydroxyethyl)-4-methylthiazole <=> 4-Methyl-5-(2-phosphooxyethyl)thiazole. Reaction R04448. No gene is listed for this step.
2. New starting compound: 4-Amino-5-hydroxymethyl-2-methylpyrimidine <=> 4-Amino-2-methyl-5-(phosphooxymethyl)pyrimidine. ATP + 4-Amino-5-hydroxymethyl-2-methylpyrimidine <=> ADP + 4-Amino-2-methyl-5-(phosphooxymethyl)pyrimidine (R03471, EC 2.7.1.49). Catalysed by hydroxymethylpyrimidine/phosphomethylpyrimidine kinase: thiD, DM39_672.
3. 4-Amino-2-methyl-5-(phosphooxymethyl)pyrimidine <=> 4-Amino-5-hydroxymethyl-2-methylpyrimidine diphosphate. Reaction R04509 (thiD, DM39_672), as in step 7 of reaction sequence 91.
4. 4-Amino-5-hydroxymethyl-2-methylpyrimidine diphosphate + 4-Methyl-5-(2-phosphooxyethyl)thiazole <=> Thiamin monophosphate. 4-Amino-5-hydroxymethyl-2-methylpyrimidine diphosphate + 4-Methyl-5-(2-phosphooxyethyl)thiazole <=> Diphosphate + Thiamin monophosphate (R03223, EC 2.5.1.3). Catalysed by thiamine-phosphate pyrophosphorylase: DM39_230, DM39_4300.

Reaction sequence 104 (genes listed for only part of it):
1. Dimethylallyl diphosphate + Isopentenyl diphosphate <=> Geranyl diphosphate. Dimethylallyl diphosphate + Isopentenyl diphosphate <=> Diphosphate + Geranyl diphosphate (R01658, EC 2.5.1.1). Catalysed by farnesyl diphosphate synthase: DM39_4270.
2. Geranyl diphosphate + Isopentenyl diphosphate <=> trans,trans-Farnesyl diphosphate. Geranyl diphosphate + Isopentenyl diphosphate <=> Diphosphate + trans,trans-Farnesyl diphosphate (R02003, EC 2.5.1.10). Catalysed by farnesyl diphosphate synthase: DM39_4270.
3. trans,trans-Farnesyl diphosphate + Isopentenyl diphosphate <=> Geranylgeranyl diphosphate. Reaction R02061. No gene is listed for this step.

Reaction sequence 105 (genes listed for only part of it):
1. D-Galactose <=> alpha-D-Galactose (R10619, EC 5.1.3.3). Catalysed by aldose 1-epimerase: DM39_437, DM39_6299.
2. alpha-D-Galactose <=> alpha-D-Galactose 1-phosphate. Reaction R01092. No gene is listed for this step.
3. alpha-D-Galactose 1-phosphate + UDP-glucose <=> UDP-alpha-D-galactose + D-Glucose 1-phosphate. Reaction R00955. No gene is listed for this step.
4. UDP-alpha-D-galactose <=> UDP-glucose. UDP-glucose <=> UDP-alpha-D-galactose (R00291, EC 5.1.3.2). Catalysed by UDP-glucose 4-epimerase: DM39_5129, DM39_6487, galE (DM39_702).

Reaction sequence 106 (genes listed for only part of it):
1. Toluene <=> Benzyl alcohol. Reaction R02550. No gene is listed for this step.
2. Benzyl alcohol <=> Benzaldehyde. Benzyl alcohol + NAD+ <=> Benzaldehyde + NADH + H+ (R01763, EC 1.1.1.90). Catalysed by aryl-alcohol dehydrogenase: xylB.
3. Benzaldehyde <=> Benzoate. Benzaldehyde + NAD+ + H2O <=> Benzoate + NADH + H+ (R01419, EC 1.2.1.28). Catalysed by benzaldehyde dehydrogenase (NAD): DM39_2666, xylC.

Reaction sequence 107 (genes listed for only part of it):
1. D-Arginine <=> 5-Guanidino-2-oxopentanoate. Reaction R11018. No gene is listed for this step.
2. 5-Guanidino-2-oxopentanoate <=> L-Arginine. 5-Guanidino-2-oxopentanoate + NADH + H+ + Ammonia <=> L-Arginine + NAD+ + H2O (R11031, EC 1.4.1.25). Catalysed by L-arginine dehydrogenase: DM39_657. Alternatively: 5-Guanidino-2-oxopentanoate + NADPH + H+ + Ammonia <=> L-Arginine + NADP+ + H2O (R11032, EC 1.4.1.25). Catalysed by L-arginine dehydrogenase: DM39_657.

Reaction sequence 108 (genes listed for only part of it):
1. Sedoheptulose 7-phosphate <=> D-glycero-alpha-D-manno-Heptose 7-phosphate (R09769, EC 5.3.1.28). Catalysed by D-sedoheptulose 7-phosphate isomerase: DM39_95.
2. D-glycero-alpha-D-manno-Heptose 7-phosphate <=> D-glycero-alpha-D-manno-Heptose 1,7-bisphosphate. Reaction R09770. No gene is listed for this step.
3. D-glycero-alpha-D-manno-Heptose 1,7-bisphosphate <=> D-glycero-alpha-D-manno-Heptose 1-phosphate. D-glycero-alpha-D-manno-Heptose 1,7-bisphosphate + H2O <=> D-glycero-alpha-D-manno-Heptose 1-phosphate + Orthophosphate (R09771, EC 3.1.3.83). Catalysed by D-glycero-D-manno-heptose 1,7-bisphosphate phosphatase: DM39_2794, DM39_7010.
4. D-glycero-alpha-D-manno-Heptose 1-phosphate <=> GDP-D-glycero-alpha-D-manno-heptose. Reaction R09772. No gene is listed for this step.

Reaction sequence 109 (genes listed for only part of it):
1. S,S-Dimethyl-beta-propiothetin <=> 3-(Methylthio)propanoate. Reaction R10333. No gene is listed for this step.
2. 3-(Methylthio)propanoate <=> 3-(Methylthio)propanoyl-CoA. ATP + 3-(Methylthio)propanoate + CoA <=> AMP + Diphosphate + 3-(Methylthio)propanoyl-CoA (R10820, EC 6.2.1.44). Catalysed by 3-(methylthio)propionyl---CoA ligase: DM39_1227, DM39_1872, DM39_3581.
3. 3-(Methylthio)propanoyl-CoA <=> 3-(Methylthio)acryloyl-CoA. 3-(Methylthio)propanoyl-CoA + Acceptor <=> 3-(Methylthio)acryloyl-CoA + Reduced acceptor (R11130, EC 1.3.99.41). Catalysed by 3-(methylsulfanyl)propanoyl-CoA dehydrogenase: DM39_2812, DM39_6903.
4. 3-(Methylthio)acryloyl-CoA <=> Methanethiol + Acetaldehyde. Reaction R10936. No gene is listed for this step.

Further reactions:
- 3-Oxopropanoate <=> 3-Hydroxypropanoate. 3-Hydroxypropanoate + NADP+ <=> 3-Oxopropanoate + NADPH + H+ (R09289, EC 1.1.1.-). Catalysed by 3-hydroxypropanoate dehydrogenase: DM39_5951; 3-hydroxy acid dehydrogenase / malonic semialdehyde reductase: ydfG (DM39_613).
- 3-Hydroxypropionyl-CoA <=> Propenoyl-CoA. 3-Hydroxypropionyl-CoA <=> Propenoyl-CoA + H2O (R03045, EC 4.2.1.17). Catalysed by enoyl-CoA hydratase: DM39_353.
- Propenoyl-CoA <=> Propanoyl-CoA. Propanoyl-CoA + NADP+ <=> Propenoyl-CoA + NADPH + H+ (R00919, EC 1.3.1.-). Catalysed by acrylyl-CoA reductase (NADPH): DM39_5260.
- trans,trans-Farnesyl diphosphate <=> Presqualene diphosphate. 2 trans,trans-Farnesyl diphosphate <=> Diphosphate + Presqualene diphosphate (R00702, EC 2.5.1.21). Catalysed by farnesyl-diphosphate farnesyltransferase: DM39_3608.
- Presqualene diphosphate <=> Squalene. Presqualene diphosphate + NADPH + H+ <=> Diphosphate + Squalene + NADP+ (R02872, EC 2.5.1.21). Catalysed by farnesyl-diphosphate farnesyltransferase: DM39_3608.
- 3-Oxo-OPC8-CoA <=> OPC6-CoA. OPC6-CoA + Acetyl-CoA <=> CoA + 3-Oxo-OPC8-CoA (R07891, EC 2.3.1.16). Catalysed by acetyl-CoA acyltransferase: DM39_2810.
- 3-Oxo-OPC6-CoA <=> OPC4-CoA. OPC4-CoA + Acetyl-CoA <=> CoA + 3-Oxo-OPC6-CoA (R07895, EC 2.3.1.16). Catalysed by acetyl-CoA acyltransferase: DM39_2810.
- 3-Oxo-OPC4-CoA <=> (+)-7-Isojasmonic acid CoA. (+)-7-Isojasmonic acid CoA + Acetyl-CoA <=> CoA + 3-Oxo-OPC4-CoA (R07899, EC 2.3.1.16). Catalysed by acetyl-CoA acyltransferase: DM39_2810.
- Acetoacetyl-CoA <=> (R)-3-Hydroxybutanoyl-CoA. (R)-3-Hydroxybutanoyl-CoA + NADP+ <=> Acetoacetyl-CoA + NADPH + H+ (R01977, EC 1.1.1.36). Catalysed by acetoacetyl-CoA reductase: phbB-1 (DM39_1751), phbB-1 (DM39_2863).
- 2-Oxoglutarate <=> L-Glutamate. L-Glutamate + NADP+ + H2O <=> 2-Oxoglutarate + Ammonia + NADPH + H+ (R00248, EC 1.4.1.13, 1.4.1.3). Catalysed by glutamate dehydrogenase (NAD(P)+): DM39_477; glutamate synthase (NADPH) large chain: DM39_218; glutamate synthase (NADPH) small chain: gltD (DM39_219).
- D-Erythrose 4-phosphate + Glycerone phosphate <=> Sedoheptulose 1,7-bisphosphate. Sedoheptulose 1,7-bisphosphate <=> Glycerone phosphate + D-Erythrose 4-phosphate (R01829, EC 4.1.2.13). Catalysed by fructose-bisphosphate aldolase, class II: fba.
- 5'-Methylthioadenosine <=> 5-Methylthio-D-ribose. 5'-Methylthioadenosine + H2O <=> Adenine + 5-Methylthio-D-ribose (R01401, EC 3.2.2.9). Catalysed by adenosylhomocysteine nucleosidase: mtnN (DM39_1336).
- 5'-Methylthioadenosine <=> S-Methyl-5-thio-D-ribose 1-phosphate. 5'-Methylthioadenosine + Orthophosphate <=> Adenine + S-Methyl-5-thio-D-ribose 1-phosphate (R01402, EC 2.4.2.28). Catalysed by purine-nucleoside/S-methyl-5'-thioadenosine phosphorylase / adenosine deaminase: DM39_1754.
- 4-Methylthio-2-oxobutanoic acid <=> L-Methionine. 4-Methylthio-2-oxobutanoic acid + L-Glutamate <=> L-Methionine + 2-Oxoglutarate (R07396, EC 2.6.1.57). Catalysed by aromatic-amino-acid transaminase: tyrB, DM39_2304.
- Geranylgeranyl diphosphate <=> Prephytoene diphosphate. 2 Geranylgeranyl diphosphate <=> Diphosphate + Prephytoene diphosphate (R02065, EC 2.5.1.32). Catalysed by 15-cis-phytoene synthase: hpnD (DM39_1905).
- Prephytoene diphosphate <=> 15-cis-Phytoene. Prephytoene diphosphate <=> Diphosphate + 15-cis-Phytoene (R04218, EC 2.5.1.32). Catalysed by 15-cis-phytoene synthase: hpnD.
- trans-Anhydromevalonate 5-phosphate <=> Isopentenyl phosphate. trans-Anhydromevalonate 5-phosphate <=> Isopentenyl phosphate + CO2 (R12895, EC 4.1.1.126). Catalysed by flavin prenyltransferase: DM39_315, DM39_6458.
- Phosphoenolpyruvate <=> Pyruvate. ATP + Pyruvate <=> ADP + Phosphoenolpyruvate (R00200, EC 2.7.1.40). Catalysed by pyruvate kinase: pyk (DM39_2711), pyk (DM39_5585).
- 5-Methylphenazine-1-carboxylate <=> Pyocyanine. 5-Methylphenazine-1-carboxylate + NADH + Oxygen <=> Pyocyanine + NAD+ + CO2 + H2O (R11346, EC 1.14.13.218). Catalysed by 5-methylphenazine-1-carboxylate 1-monooxygenase: DM39_5111.
- 5-Oxopentanoate <=> Glutarate. 5-Oxopentanoate + NAD+ + H2O <=> Glutarate + NADH + H+ (R02401, EC 1.2.1.20). Catalysed by succinate-semialdehyde dehydrogenase / glutarate-semialdehyde dehydrogenase: DM39_3469, gabD, DM39_5863, DM39_6340.
- Glutarate <=> Glutaryl-CoA. Glutarate + Succinyl-CoA <=> Glutaryl-CoA + Succinate (R13035, EC 2.8.3.-). Catalysed by glutaryl-CoA transferase: DM39_1302.
- Glutaryl-CoA <=> Crotonoyl-CoA. Glutaryl-CoA + Electron-transferring flavoprotein <=> Crotonoyl-CoA + Reduced electron-transferring flavoprotein + CO2 (R02488, EC 1.3.8.6). Catalysed by glutaryl-CoA dehydrogenase: DM39_625.
- 2-Phosphoglycolate <=> Glycolate. 2-Phosphoglycolate + H2O <=> Glycolate + Orthophosphate (R01334, EC 3.1.3.18). Catalysed by phosphoglycolate phosphatase: gph (DM39_343), DM39_5737, DM39_951.
- Glycolate + Oxygen <=> Glyoxylate + Hydrogen peroxide (R00475, EC 1.1.3.15). Catalysed by glycolate dehydrogenase FAD-linked subunit: DM39_5037, DM39_543; glycolate dehydrogenase FAD-binding subunit: DM39_5036, DM39_542; glycolate dehydrogenase iron-sulfur subunit: DM39_5035, DM39_541.
- Glyoxylate + L-Glutamate <=> 2-Oxoglutarate + Glycine. Glycine + 2-Oxoglutarate <=> Glyoxylate + L-Glutamate (R00372, EC 2.6.1.-). Catalysed by 2-aminoadipate transaminase: DM39_2460, DM39_4632.
- Glyoxylate <=> Glycine. L-Alanine + Glyoxylate <=> Pyruvate + Glycine (R00369, EC 2.6.1.-). Catalysed by 2-aminoadipate transaminase: DM39_2460, DM39_4632.
- Hydroxypyruvate <=> D-Glycerate. D-Glycerate + NADP+ <=> Hydroxypyruvate + NADPH + H+ (R01392, EC 1.1.1.79, 1.1.1.81). Catalysed by glyoxylate/hydroxypyruvate/2-ketogluconate reductase: ghrB, DM39_942; glyoxylate/hydroxypyruvate reductase: DM39_3054.
- Uridine <=> alpha-D-Ribose 1-phosphate. Uridine + Orthophosphate <=> Uracil + alpha-D-Ribose 1-phosphate (R01876, EC 2.4.2.2). Catalysed by purine/pyrimidine-nucleoside phosphorylase: DM39_6107.
- Demethylmenaquinol <=> Menaquinol. Demethylmenaquinol + S-Adenosyl-L-methionine <=> Menaquinol + S-Adenosyl-L-homocysteine (R09736, EC 2.1.1.163). Catalysed by demethylmenaquinone methyltransferase / 2-methoxy-6-polyprenyl-1,4-benzoquinol methylase: DM39_2823.
- D-Xylulose <=> D-Xylulose 5-phosphate. ATP + D-Xylulose <=> ADP + D-Xylulose 5-phosphate (R01639, EC 2.7.1.17). Catalysed by xylulokinase: xylB (DM39_2670), DM39_2689, xylB (DM39_6296).
- 3,4-Dihydroxy-L-phenylalanine <=> 4,5-seco-Dopa. 3,4-Dihydroxy-L-phenylalanine + Oxygen <=> 4,5-seco-Dopa (R08836, EC 1.13.11.-). Catalysed by 4,5-DOPA dioxygenase extradiol: DM39_314.
- Coproporphyrin III <=> Fe-coproporphyrin III. Fe-coproporphyrin III + 2 H+ <=> Coproporphyrin III + Fe2+ (R11329, EC 4.99.1.9). Catalysed by protoporphyrin/coproporphyrin ferrochelatase: hemH.
- Pyruvate <=> L-Alanine. L-Alanine + 2-Oxoglutarate <=> Pyruvate + L-Glutamate (R00258, EC 2.6.1.2). Catalysed by alanine-synthesizing transaminase: DM39_1817.
- N-Acetyl-L-citrulline <=> L-Citrulline. N-Acetyl-L-citrulline + H2O <=> Acetate + L-Citrulline (R09107, EC 3.5.1.16). Catalysed by acetylornithine deacetylase: argE.
- Anthraniloyl-CoA <=> 2-Methylquinolin-4-ol. Anthraniloyl-CoA + 2 Malonyl-CoA <=> 2-Methylquinolin-4-ol + 3 CO2 + 3 CoA (R12049, EC 2.3.1.-). Catalysed by acyl carrier protein: DM39_2851, acpP (DM39_962).
- Indoleglycerol phosphate <=> Indole. Indoleglycerol phosphate <=> Indole + D-Glyceraldehyde 3-phosphate (R02340, EC 4.2.1.20). Catalysed by tryptophan synthase alpha chain: trpA; tryptophan synthase beta chain: trpB.
- Acetyl phosphate <=> Acetyl-CoA. Acetyl-CoA + Orthophosphate <=> CoA + Acetyl phosphate (R00230, EC 2.3.1.8). Catalysed by phosphate acetyltransferase: pta (DM39_3839).
- Acetate <=> Acetyl-CoA. ATP + Acetate + CoA <=> AMP + Diphosphate + Acetyl-CoA (R00235, EC 6.2.1.1). Catalysed by acetyl-CoA synthetase: DM39_1196, acs (DM39_2285), DM39_5641, DM39_6440, DM39_6805.
- L-Gulonate <=> L-Gulono-1,4-lactone. L-Gulono-1,4-lactone + H2O <=> L-Gulonate (R02933, EC 3.1.1.17). Catalysed by gluconolactonase: DM39_4197.
- 2-Aminomuconate semialdehyde <=> 2-Aminomuconate. 2-Aminomuconate semialdehyde + NAD+ + H2O <=> 2-Aminomuconate + H+ + NADH (R03889, EC 1.2.1.32). Catalysed by aminomuconate-semialdehyde/2-hydroxymuconate-6-semialdehyde dehydrogenase: DM39_4835.
- 5,10-Methylenetetrahydrofolate <=> 5-Methyltetrahydrofolate. 5-Methyltetrahydrofolate + NAD+ <=> 5,10-Methylenetetrahydrofolate + NADH + H+ (R07168, EC 1.5.1.54). Catalysed by methylenetetrahydrofolate reductase (NADH): metF (DM39_80).
- L-4-Hydroxyphenylglycine + L-Arginine + L-Serine <=> Nocardicin G. 5 ATP + 3 L-4-Hydroxyphenylglycine + L-Arginine + L-Serine + H2O <=> 5 AMP + 5 Diphosphate + Nocardicin G + L-4-Hydroxyphenylglycyl-L-arginine (R10880). Catalysed by MbtH protein: DM39_1599.
- 2-Dehydro-3-deoxy-D-gluconate <=> 2-Dehydro-3-deoxy-6-phospho-D-gluconate. ATP + 2-Dehydro-3-deoxy-D-gluconate <=> ADP + 2-Dehydro-3-deoxy-6-phospho-D-gluconate (R01541, EC 2.7.1.45). Catalysed by 2-dehydro-3-deoxygluconokinase: DM39_1699, DM39_1743.
- D-Glyceraldehyde 3-phosphate <=> 3-Phospho-D-glycerate. D-Glyceraldehyde 3-phosphate + NADP+ + H2O <=> 3-Phospho-D-glycerate + NADPH + H+ (R01058, EC 1.2.1.9). Catalysed by glyceraldehyde-3-phosphate dehydrogenase (NADP+): DM39_4645.
- Phosphoenolpyruvate <=> 3-Phosphonopyruvate (R00661, EC 5.4.2.9). Catalysed by phosphoenolpyruvate phosphomutase: aepX (DM39_3753).
- 3-Phosphonopyruvate <=> Phosphonoacetaldehyde. 3-Phosphonopyruvate <=> Phosphonoacetaldehyde + CO2 (R04053, EC 4.1.1.82). Catalysed by phosphonopyruvate decarboxylase: aepY (DM39_3754).
- Thiamin monophosphate <=> Thiamine. Thiamin monophosphate + H2O <=> Thiamine + Orthophosphate (R02135, EC 3.1.3.100). Catalysed by ribosome biogenesis GTPase / thiamine phosphate phosphatase: rsgA (DM39_912).
- 2-trans,6-trans-Farnesal <=> Farnesoic acid. 2-trans,6-trans-Farnesal + NAD+ + H2O <=> Farnesoic acid + NADH + H+ (R08146, EC 1.2.1.3). Catalysed by aldehyde dehydrogenase (NAD+): DM39_1721, DM39_2505, DM39_5227, DM39_6419, DM39_6423, DM39_6446, DM39_6537, DM39_6779.
- L-Threonine <=> 2-Oxobutanoate. L-Threonine <=> 2-Oxobutanoate + Ammonia (R00996, EC 4.3.1.19). Catalysed by threonine dehydratase: psdht, ilvA, eutB.
- S-Adenosyl-L-homocysteine <=> S-Ribosyl-L-homocysteine. S-Adenosyl-L-homocysteine + H2O <=> S-Ribosyl-L-homocysteine + Adenine (R00194, EC 3.2.2.9). Catalysed by adenosylhomocysteine nucleosidase: mtnN.
- 7,8-Dihydroneopterin 3'-triphosphate <=> 6-Pyruvoyltetrahydropterin. 7,8-Dihydroneopterin 3'-triphosphate <=> 6-Pyruvoyltetrahydropterin + Triphosphate (R04286, EC 4.2.3.12). Catalysed by 6-pyruvoyltetrahydropterin/6-carboxytetrahydropterin synthase: queD, DM39_5308.
- L-Serine <=> O-Acetyl-L-serine. L-Serine + Acetyl-CoA <=> O-Acetyl-L-serine + CoA (R00586, EC 2.3.1.30). Catalysed by serine O-acetyltransferase: cysE (DM39_2159), DM39_4625, DM39_4947.
- Ammonia <=> L-Glutamine. ATP + L-Glutamate + Ammonia <=> ADP + Orthophosphate + L-Glutamine (R00253, EC 6.3.1.2). Catalysed by glutamine synthetase: glnA (DM39_2222), DM39_2245, DM39_3087, DM39_5714.
- (2R)-3-Sulfolactate <=> 3-Sulfopyruvate. (2R)-3-Sulfolactate + NAD+ <=> 3-Sulfopyruvate + NADH + H+ (R07136, EC 1.1.1.37). Catalysed by malate dehydrogenase: mdh.
- N(gamma)-Acetyldiaminobutyrate <=> Ectoine. N(gamma)-Acetyldiaminobutyrate <=> H2O + Ectoine (R06979, EC 4.2.1.108). Catalysed by L-ectoine synthase: ectC (DM39_6089).
- 3-Oxopropanoate <=> Acetyl-CoA. 3-Oxopropanoate + CoA + NAD+ <=> Acetyl-CoA + CO2 + NADH + H+ (R00705, EC 1.2.1.18, 1.2.1.27). Catalysed by malonate-semialdehyde dehydrogenase (acetylating) / methylmalonate-semialdehyde dehydrogenase: mmsA (DM39_1325), mmsA (DM39_3563), mmsA (DM39_3871), mmsA (DM39_4093), mmsA (DM39_5642).
- 3-Oxopropanoate <=> Acetyl-CoA. 3-Oxopropanoate + CoA + NADP+ <=> Acetyl-CoA + CO2 + NADPH + H+ (R00706, EC 1.2.1.18). Catalysed by malonate-semialdehyde dehydrogenase (acetylating) / methylmalonate-semialdehyde dehydrogenase: mmsA.
- Reduced FMN <=> FMN. Reduced FMN + NAD+ <=> FMN + NADH + H+ (R05705, EC 1.5.1.36). Catalysed by flavin reductase (NADH): hpaC (DM39_4519), DM39_4923.
- L-Ribulose 5-phosphate <=> D-Xylulose 5-phosphate (R05850, EC 5.1.3.4). Catalysed by L-ribulose-5-phosphate 4-epimerase: DM39_4616.
- 3-Aminopropanal <=> beta-Alanine. 3-Aminopropanal + NAD+ + H2O <=> beta-Alanine + NADH + H+ (R00904, EC 1.2.1.3). Catalysed by aldehyde dehydrogenase (NAD+): DM39_1721, DM39_2505, DM39_5227, DM39_6419, DM39_6423, DM39_6446, DM39_6537, DM39_6779.
- 8-Amino-7-(carboxyamino)nonanoate <=> Dethiobiotin. 8-Amino-7-(carboxyamino)nonanoate + ATP <=> Dethiobiotin + ADP + Orthophosphate (R12934, EC 6.3.3.3). Catalysed by dethiobiotin synthetase: bioD.
- CDP-4-dehydro-6-deoxy-D-glucose <=> CDP-4-dehydro-3,6-dideoxy-D-glucose. CDP-4-dehydro-3,6-dideoxy-D-glucose + NAD+ + H2O <=> CDP-4-dehydro-6-deoxy-D-glucose + NADH + H+ (R03391, EC 1.17.1.1). Catalysed by CDP-4-dehydro-6-deoxyglucose reductase, E3: DM39_1985, DM39_2576, DM39_6334.
- CDP-4-dehydro-6-deoxy-D-glucose <=> CDP-4-dehydro-3,6-dideoxy-D-glucose. CDP-4-dehydro-3,6-dideoxy-D-glucose + NADP+ + H2O <=> CDP-4-dehydro-6-deoxy-D-glucose + NADPH + H+ (R03392, EC 1.17.1.1). Catalysed by CDP-4-dehydro-6-deoxyglucose reductase, E3: DM39_1985, DM39_2576, DM39_6334.
- L-Histidine <=> Hercynine. L-Histidine + 3 S-Adenosyl-L-methionine + H+ <=> Hercynine + 3 S-Adenosyl-L-homocysteine (R01169, EC 2.1.1.44). Catalysed by L-histidine Nalpha-methyltransferase: egtD (DM39_3298).
- 1D-myo-Inositol 3-phosphate <=> myo-Inositol. 1D-myo-Inositol 3-phosphate + H2O <=> myo-Inositol + Orthophosphate (R01187, EC 3.1.3.25). Catalysed by myo-inositol-1(or 4)-monophosphatase: DM39_2161.
- Glycerone <=> Glycerone phosphate. ATP + Glycerone <=> ADP + Glycerone phosphate (R01011, EC 2.7.1.29). Catalysed by triose/dihydroxyacetone kinase / FAD-AMP lyase (cyclizing): dak (DM39_6662).
- (S)-Malate <=> Pyruvate + CO2. (S)-Malate + NADP+ <=> Pyruvate + CO2 + NADPH + H+ (R00216, EC 1.1.1.40). Catalysed by malate dehydrogenase (oxaloacetate-decarboxylating)(NADP+): maeB (DM39_123), DM39_443.
- 1-Acyl-sn-glycerol 3-phosphate <=> Phosphatidate. Phosphatidate + CoA <=> 1-Acyl-sn-glycerol 3-phosphate + Acyl-CoA (R02241, EC 2.3.1.51). Catalysed by 1-acyl-sn-glycerol-3-phosphate acyltransferase: DM39_2795, DM39_680.
- (S)-1-Pyrroline-5-carboxylate <=> L-Proline. L-Proline + NAD+ <=> (S)-1-Pyrroline-5-carboxylate + NADH + H+ (R01248, EC 1.5.1.2). Catalysed by pyrroline-5-carboxylate reductase: proC.
- N6-Hydroxy-L-lysine <=> N6-Acetyl-N6-hydroxy-L-lysine. Acetyl-CoA + N6-Hydroxy-L-lysine <=> CoA + N6-Acetyl-N6-hydroxy-L-lysine (R03168, EC 2.3.1.102). Catalysed by acetyl CoA:N6-hydroxylysine acetyl transferase: DM39_1608, DM39_1612.
- Prephenate <=> 3-(4-Hydroxyphenyl)pyruvate. Prephenate + NAD+ <=> 3-(4-Hydroxyphenyl)pyruvate + CO2 + NADH + H+ (R01728, EC 1.3.1.12). Catalysed by prephenate dehydrogenase: DM39_880.
- Prephenate <=> L-Arogenate. Oxaloacetate + L-Arogenate <=> L-Aspartate + Prephenate (R01731, EC 2.6.1.57). Catalysed by aromatic-amino-acid transaminase: tyrB, DM39_2304.
- Phthalate <=> cis-4,5-Dihydroxycyclohexa-1(6),2-diene-1,2-dicarboxylate. Phthalate + Oxygen + NADH + H+ <=> cis-4,5-Dihydroxycyclohexa-1(6),2-diene-1,2-dicarboxylate + NAD+ (R03630, EC 1.14.12.7). Catalysed by phthalate 4,5-dioxygenase: DM39_1999.
- 4,5-Dihydroxyphthalate <=> 3,4-Dihydroxybenzoate. 4,5-Dihydroxyphthalate <=> 3,4-Dihydroxybenzoate + CO2 (R01635, EC 4.1.1.55). Catalysed by 4,5-dihydroxyphthalate decarboxylase: DM39_6345.
- L-Ornithine <=> D-Ornithine (R00672, EC 5.1.1.10). Catalysed by amino-acid racemase: DM39_2216.
- L-Arogenate <=> L-Phenylalanine. L-Arogenate <=> L-Phenylalanine + H2O + CO2 (R00691, EC 4.2.1.51, 4.2.1.91). Catalysed by cyclohexadienyl dehydratase: DM39_3380; chorismate mutase / prephenate dehydratase: pheA.
- N-Acylsphingosine <=> Glucosylceramide. UDP-glucose + N-Acylsphingosine <=> UDP + Glucosylceramide (R01497, EC 2.4.1.80). Catalysed by ceramide glucosyltransferase: DM39_1016, DM39_5445.
- Starch <=> D-Glucose 1-phosphate. Starch + Orthophosphate <=> Amylose + D-Glucose 1-phosphate (R02111, EC 2.4.1.1). Catalysed by 4-alpha-glucanotransferase: malQ (DM39_7058).
- D-Glucose 1-phosphate <=> D-Glucose 6-phosphate (R08639, EC 5.4.2.2). Catalysed by phosphomannomutase / phosphoglucomutase: DM39_6265, DM39_706.
- Thiosulfate <=> Tetrathionate. 2 Thiosulfate + 2 Ferricytochrome c <=> Tetrathionate + 2 Ferrocytochrome c (R00029, EC 1.8.2.2). Catalysed by thiosulfate dehydrogenase: DM39_5393.
- Hexadecanoic acid <=> Palmitoyl-CoA. ATP + Hexadecanoic acid + CoA <=> AMP + Palmitoyl-CoA + Diphosphate (R01280, EC 6.2.1.3). Catalysed by long-chain-fatty-acid---CoA ligase: DM39_1424, DM39_2643, DM39_361, fadD (DM39_6900).
- Ubiquinone + NADH + H+ => Ubiquinol + NAD+. Ubiquinone + NADH + H+ + 4 H+ <=> Ubiquinol + NAD+ + 4 H+ (R11945, EC 7.1.1.2). Catalysed by NADH-quinone oxidoreductase subunit A: DM39_2349; NADH-quinone oxidoreductase subunit B: DM39_2348; NADH-quinone oxidoreductase subunit C: nuoC (DM39_2347); NADH-quinone oxidoreductase subunit D: nuoD (DM39_2346); NADH-quinone oxidoreductase subunit E: nuoE (DM39_2345); NADH-quinone oxidoreductase subunit F: nuoF (DM39_2344); NADH-quinone oxidoreductase subunit G: nuoG (DM39_2343); NADH-quinone oxidoreductase subunit H: DM39_2342; NADH-quinone oxidoreductase subunit I: DM39_2341; NADH-quinone oxidoreductase subunit J: DM39_2340; NADH-quinone oxidoreductase subunit K: DM39_2339; NADH-quinone oxidoreductase subunit L: DM39_2338; NADH-quinone oxidoreductase subunit M: DM39_2139, DM39_2337; NADH-quinone oxidoreductase subunit N: DM39_2336.
- D-Ribose 5-phosphate <=> 5-Phospho-alpha-D-ribose 1-diphosphate. ATP + D-Ribose 5-phosphate <=> AMP + 5-Phospho-alpha-D-ribose 1-diphosphate (R01049, EC 2.7.6.1). Catalysed by ribose-phosphate pyrophosphokinase: prs (DM39_2895).
- 2-Oxoadipate <=> Glutaryl-CoA. 2-Oxoadipate + CoA + NAD+ <=> Glutaryl-CoA + CO2 + NADH + H+ (R01933, EC 1.2.1.-). Catalysed by dihydrolipoyl dehydrogenase: lpdA; 2-oxoglutarate dehydrogenase E2 component (dihydrolipoamide succinyltransferase): sucB.
- 3-Dehydroshikimate <=> 3,4-Dihydroxybenzoate. 3-Dehydroshikimate <=> 3,4-Dihydroxybenzoate + H2O (R01627, EC 4.2.1.118). Catalysed by 3-dehydroshikimate dehydratase: DM39_5334.
- Malonyl-[acyl-carrier protein] + Hexadecanoyl-[acp] <=> 3-Oxostearoyl-[acp]. Hexadecanoyl-[acp] + Malonyl-[acyl-carrier protein] <=> 3-Oxostearoyl-[acp] + Acyl-carrier protein + CO2 (R07762, EC 2.3.1.179, 2.3.1.41). Catalysed by 3-oxoacyl-[acyl-carrier-protein] synthase I: DM39_2858; 3-oxoacyl-[acyl-carrier-protein] synthase II: fabF.
- 3-Oxostearoyl-[acp] <=> (3R)-3-Hydroxyoctadecanoyl-[acyl-carrier protein]. 3-Oxostearoyl-[acp] + NADPH + H+ <=> (3R)-3-Hydroxyoctadecanoyl-[acyl-carrier protein] + NADP+ (R07763, EC 1.1.1.100). Catalysed by 3-oxoacyl-[acyl-carrier protein] reductase: DM39_1312, DM39_2393, DM39_2506, DM39_2850, DM39_4517, DM39_5777, DM39_5816, DM39_6228, DM39_6438, fabG.
- (3R)-3-Hydroxyoctadecanoyl-[acyl-carrier protein] <=> (2E)-Octadecenoyl-[acp]. (3R)-3-Hydroxyoctadecanoyl-[acyl-carrier protein] <=> (2E)-Octadecenoyl-[acp] + H2O (R07764, EC 2.3.1.-, 4.2.1.-). Catalysed by 3-hydroxyacyl-[acyl-carrier-protein] dehydratase: fabZ.
- Retinol <=> Retinal. Retinol + NAD+ <=> Retinal + NADH + H+ (R02124, EC 1.1.1.1). Catalysed by alcohol dehydrogenase: DM39_1724; S-(hydroxymethyl)glutathione dehydrogenase / alcohol dehydrogenase: DM39_2688, DM39_6473; alcohol dehydrogenase, propanol-preferring: DM39_1230, DM39_3427, DM39_3508.
- CoA <=> Acyl-carrier protein. CoA + Apo-[acyl-carrier protein] <=> Adenosine 3',5'-bisphosphate + Acyl-carrier protein (R01625, EC 2.7.8.7, 2.7.8.-). Catalysed by holo-[acyl-carrier protein] synthase: acpS (DM39_976); 4'-phosphopantetheinyl transferase: DM39_2255.
- Butanoyl-CoA <=> Acetoacetyl-CoA. Butanoyl-CoA + Acetoacetate <=> Butanoic acid + Acetoacetyl-CoA (R01365, EC 2.8.3.9). Catalysed by acetate CoA/acetoacetate CoA-transferase alpha subunit: DM39_3658; acetate CoA/acetoacetate CoA-transferase beta subunit: ctfB (DM39_3657).
- Acetoacetyl-CoA <=> Acetoacetate. Succinyl-CoA + Acetoacetate <=> Succinate + Acetoacetyl-CoA (R00410, EC 2.8.3.5). Catalysed by 3-oxoacid CoA-transferase subunit A: DM39_1359; 3-oxoacid CoA-transferase subunit B: DM39_1360.
- Acetoacetyl-CoA <=> Acetoacetate. Acetoacetyl-CoA + Acetate <=> Acetoacetate + Acetyl-CoA (R01359, EC 2.8.3.8). Catalysed by acetate CoA/acetoacetate CoA-transferase alpha subunit: DM39_3658; acetate CoA/acetoacetate CoA-transferase beta subunit: ctfB.
- Acetoacetyl-CoA <=> (S)-3-Hydroxybutanoyl-CoA. (S)-3-Hydroxybutanoyl-CoA + NADP+ <=> Acetoacetyl-CoA + NADPH + H+ (R01976, EC 1.1.1.157). Catalysed by 3-hydroxybutyryl-CoA dehydrogenase: DM39_4159, DM39_4501, DM39_6117, DM39_6906.
- (R)-3-Hydroxybutanoyl-CoA <=> Poly-beta-hydroxybutyrate. n (R)-3-Hydroxybutanoyl-CoA <=> Poly-beta-hydroxybutyrate + n CoA (R04254, EC 2.3.1.304). Catalysed by poly[(R)-3-hydroxyalkanoate] polymerase subunit PhaC: phbC (DM39_1753).
- Poly-beta-hydroxybutyrate <=> (R)-3-((R)-3-Hydroxybutanoyloxy)butanoate. Poly-beta-hydroxybutyrate + H2O <=> Poly[(R)-3-hydroxybutanoate]x + (R)-3-((R)-3-Hydroxybutanoyloxy)butanoate (R05118, EC 3.1.1.75). Catalysed by poly(3-hydroxybutyrate) depolymerase: phaZ (DM39_2435), phaZ (DM39_4404), DM39_5743.
- (R)-3-((R)-3-Hydroxybutanoyloxy)butanoate <=> (R)-3-Hydroxybutanoate. (R)-3-((R)-3-Hydroxybutanoyloxy)butanoate + H2O <=> 2 (R)-3-Hydroxybutanoate (R00048, EC 3.1.1.22). Catalysed by hydroxybutyrate-dimer hydrolase: phaZ2 (DM39_651).
- Crotonoyl-CoA <=> Butanoyl-CoA. Butanoyl-CoA + NAD+ <=> Crotonoyl-CoA + NADH + H+ (R01171, EC 1.3.1.44). Catalysed by enoyl-[acyl-carrier protein] reductase / trans-2-enoyl-CoA reductase (NAD+): DM39_5213.
- 3-Oxopropanoate <=> beta-Alanine. L-Alanine + 3-Oxopropanoate <=> Pyruvate + beta-Alanine (R00907, EC 2.6.1.18). Catalysed by beta-alanine--pyruvate transaminase: DM39_3564.
- 3-Oxopropanoate <=> beta-Alanine. beta-Alanine + 2-Oxoglutarate <=> 3-Oxopropanoate + L-Glutamate (R00908, EC 2.6.1.19). Catalysed by 4-aminobutyrate aminotransferase: gabT.
- Propanoyl-CoA <=> Propanoyl phosphate. Propanoyl-CoA + Orthophosphate <=> Propanoyl phosphate + CoA (R00921, EC 2.3.1.8). Catalysed by phosphate acetyltransferase: pta.
- Propanoyl-CoA <=> (S)-Methylmalonyl-CoA. (S)-Methylmalonyl-CoA <=> Propanoyl-CoA + CO2 (R00923, EC 4.1.1.-). Catalysed by methylmalonyl-CoA decarboxylase: DM39_762.
- Propanoyl-CoA <=> 2-Methylacetoacetyl-CoA. Propanoyl-CoA + Acetyl-CoA <=> CoA + 2-Methylacetoacetyl-CoA (R00927, EC 2.3.1.16). Catalysed by acetyl-CoA acyltransferase: DM39_2810.
- Propanoyl-CoA <=> Enzyme N6-(S-propyldihydrolipoyl)lysine. Propanoyl-CoA + Enzyme N6-(dihydrolipoyl)lysine <=> CoA + Enzyme N6-(S-propyldihydrolipoyl)lysine (R10998, EC 2.3.1.168). Catalysed by 2-oxoisovalerate dehydrogenase E2 component (dihydrolipoyl transacylase): bkdB.

The pathway described above: Metabolic pathways - Burkholderia cenocepacia DDS 22E-1
KEGG pathway bcen01100
